Integrated stress response (ISR) signaling pathway - Mycobacterium tuberculosis variant bovis BCG Korea 1168P
KEGG pathway mbk04156
Organism: Mycobacterium tuberculosis variant bovis BCG Korea 1168P (Prokaryotes > Bacteria > Actinomycetota > Mycobacterium)
Genes are placed on KEGG's reference pathway by orthology. The organism may not use every step.
Only part of this genome's gene assignments is listed here.
Class: Cellular Processes > Cell growth and death

[Genes]
  K60_004640: molecular chaperone GroEL [K04077; EC 5.6.1.7]
  K60_035550: chaperonin GroEL [K04077; EC 5.6.1.7]
